MetaCyc:S-adenosyl-L-methionine salvage II in an organism or community that the file does not name
Subsystem of Model Exported from COBRA Toolbox (emilpaulitz/PCM), a genome-scale metabolic model of an organism or community that the file does not name. It holds 3 reactions and 1 gene.

- H2O, water + Adenosylhomocysteine + 0.447825 prot_standard => Adenosine + Homocysteine in the chloroplast. S-adenosyl-L-homocysteine hydrolase (EC 3.13.2.1), no gene assigned. Rhea 21708, 21709; KEGG R00192; MetaNetX MNXR190611. Evidence and GPR from Uniprot or BRENDA
- 5-Methyltetrahydropteroyltri-L-glutamate + Homocysteine + 35.1426 prot_G01566 => L-Methionine + Tetrahydropteroyltri-L-glutamate in the chloroplast. 5-Methyltetrahydropteroyltri-L-glutamate:L-homocysteine S-methyltransferase (EC 2.1.1.14), encoded by ATBay_0_5G28410. Rhea 21196, 21197; KEGG R04405; MetaNetX MNXR145603.
- H2O, water + Adenosine 5-triphosphate + L-Methionine + 0.447825 prot_standard => Orthophosphate + Diphosphate, Pyrophosphate + S-Adenosylmethionine in the chloroplast. ATP:L-methionine S-adenosyltransferase (EC 2.5.1.6), no gene assigned. Rhea 21080, 21081; KEGG R00177; MetaNetX MNXR198486. Evidence and GPR from Uniprot or BRENDA